AGORA2 Comamonas testosteroni ATCC 11996: Nucleotide salvage pathway
Organism: Comamonas testosteroni ATCC 11996
3 reactions and 4 genes.

reaction | equation | compartment | EC | gene rule | PMID
Adenine Phosphoribosyltransferase | Adenine + 5-Phospho-alpha-D-ribose 1-diphosphate => AMP + Diphosphate | cytosol | 2.4.2.7, 2.4.2.8 | CTATCC11996_RS01600 | -
Guanine Phosphoribosyltransferase | Guanine + 5-Phospho-alpha-D-ribose 1-diphosphate => GMP + Diphosphate | cytosol | 2.4.2.22, 2.4.2.7, 2.4.2.8 | CTATCC11996_RS14735 | -
uracil phosphoribosyltransferase | 5-Phospho-alpha-D-ribose 1-diphosphate + uracil => Diphosphate + UMP | cytosol | 2.4.2.9 | CTATCC11996_RS09155 and (CTATCC11996_RS09155 or CTATCC11996_RS09775) | -

Genes: CTATCC11996_RS01600, CTATCC11996_RS14735, CTATCC11996_RS09155, CTATCC11996_RS09775